# Metabolic pathways - Aminipila luticellarii (part 2 of 5)
KEGG pathway amij01100
Organism: Aminipila luticellarii (Prokaryotes > Bacteria > Clostridia > Aminipila)
Genes are placed on KEGG's reference pathway by orthology. The organism may not use every step.

## C10-C20 isoprenoid biosynthesis, bacteria (module M00364, complete in this genome)
2. Geranyl diphosphate + Isopentenyl diphosphate <=> trans,trans-Farnesyl diphosphate. Geranyl diphosphate + Isopentenyl diphosphate <=> Diphosphate + trans,trans-Farnesyl diphosphate (R02003, EC 2.5.1.10). Catalysed by geranylgeranyl diphosphate synthase, type II: EQM06_06130.
3. trans,trans-Farnesyl diphosphate + Isopentenyl diphosphate <=> Geranylgeranyl diphosphate. trans,trans-Farnesyl diphosphate + Isopentenyl diphosphate <=> Diphosphate + Geranylgeranyl diphosphate (R02061, EC 2.5.1.29). Catalysed by geranylgeranyl diphosphate synthase, type II: EQM06_06130.

## Proline biosynthesis, glutamate => proline (module M00015, complete in this genome)
1. L-Glutamate <=> L-Glutamyl 5-phosphate. ATP + L-Glutamate <=> ADP + L-Glutamyl 5-phosphate (R00239, EC 2.7.2.11). Catalysed by glutamate 5-kinase: proB (EQM06_03595).
2. L-Glutamyl 5-phosphate <=> L-Glutamate 5-semialdehyde. L-Glutamate 5-semialdehyde + Orthophosphate + NADP+ <=> L-Glutamyl 5-phosphate + NADPH + H+ (R03313, EC 1.2.1.41). Catalysed by glutamate-5-semialdehyde dehydrogenase: EQM06_03565.
3. L-Glutamate 5-semialdehyde <=> (S)-1-Pyrroline-5-carboxylate. L-Glutamate 5-semialdehyde <=> (S)-1-Pyrroline-5-carboxylate + H2O (R03314). Non-enzymatic.
4. (S)-1-Pyrroline-5-carboxylate <=> L-Proline. L-Proline + NADP+ <=> (S)-1-Pyrroline-5-carboxylate + NADPH + H+ (R01251, EC 1.5.1.2). Catalysed by pyrroline-5-carboxylate reductase: proC (EQM06_03600), proC (EQM06_08560), proC (EQM06_08620).

## Arginine biosynthesis, ornithine => arginine (module M00844, complete in this genome)
1. Carbamoyl phosphate + L-Ornithine <=> L-Citrulline. Carbamoyl phosphate + L-Ornithine <=> Orthophosphate + L-Citrulline (R01398, EC 2.1.3.3). Catalysed by ornithine carbamoyltransferase: argF (EQM06_05055).
2. L-Citrulline + L-Aspartate <=> N-(L-Arginino)succinate. ATP + L-Citrulline + L-Aspartate <=> AMP + Diphosphate + N-(L-Arginino)succinate (R01954, EC 6.3.4.5). Catalysed by argininosuccinate synthase: EQM06_04520.
3. N-(L-Arginino)succinate <=> L-Arginine + Fumarate. N-(L-Arginino)succinate <=> Fumarate + L-Arginine (R01086, EC 4.3.2.1). Catalysed by argininosuccinate lyase: argH (EQM06_11680).

## Cysteine biosynthesis, serine => cysteine (module M00021, complete in this genome)
1. L-Serine <=> O-Acetyl-L-serine. L-Serine + Acetyl-CoA <=> O-Acetyl-L-serine + CoA (R00586, EC 2.3.1.30). Catalysed by serine O-acetyltransferase: EQM06_09120.
2. O-Acetyl-L-serine + Hydrogen sulfide <=> L-Cysteine. O-Acetyl-L-serine + Hydrogen sulfide <=> L-Cysteine + Acetate (R00897, EC 2.5.1.47). Catalysed by cysteine synthase: cysK (EQM06_05350), cysK (EQM06_08855).

## Phosphate acetyltransferase-acetate kinase pathway, acetyl-CoA => acetate (module M00579, complete in this genome)
1. Acetyl-CoA <=> Acetyl phosphate. Acetyl-CoA + Orthophosphate <=> CoA + Acetyl phosphate (R00230, EC 2.3.1.8). Catalysed by putative phosphotransacetylase: pduL (EQM06_02120), pduL (EQM06_03520), pduL (EQM06_11360).
2. Acetyl phosphate <=> Acetate. ATP + Acetate <=> ADP + Acetyl phosphate (R00315, EC 2.7.2.1). Catalysed by acetate kinase: EQM06_05960.

## Cobalamin biosynthesis, anaerobic, uroporphyrinogen III => sirohydrochlorin => cobyrinate a,c-diamide (module M00924, partly present)
1. Uroporphyrinogen III <=> Precorrin 2. 2 S-Adenosyl-L-methionine + Uroporphyrinogen III <=> 2 S-Adenosyl-L-homocysteine + Precorrin 2 (R03194, EC 2.1.1.107). Catalysed by uroporphyrinogen III methyltransferase / synthase: cobA (EQM06_03685).
2. Precorrin 2 <=> Sirohydrochlorin. Reaction R03947. No gene is listed for this step.
3. Sirohydrochlorin <=> Cobalt-sirohydrochlorin. Sirohydrochlorin + Cobalt ion <=> Cobalt-sirohydrochlorin + 2 H+ (R05807, EC 4.99.1.3). Catalysed by sirohydrochlorin cobaltochelatase: EQM06_03660.
4. Cobalt-sirohydrochlorin <=> Cobalt-factor III. Cobalt-sirohydrochlorin + S-Adenosyl-L-methionine <=> Cobalt-factor III + S-Adenosyl-L-homocysteine (R05808, EC 2.1.1.151). Catalysed by precorrin-2/cobalt-factor-2 C20-methyltransferase: cobI (EQM06_03665).
5. Cobalt-factor III <=> Cobalt-precorrin 4. S-Adenosyl-L-methionine + Cobalt-factor III + Reduced acceptor <=> S-Adenosyl-L-homocysteine + Cobalt-precorrin 4 + Acceptor (R11580, EC 2.1.1.272). Catalysed by precorrin-3B C17-methyltransferase / cobalt-factor III methyltransferase: cobJ (EQM06_06495).
6. Cobalt-precorrin 4 <=> Cobalt-precorrin 5A. Cobalt-precorrin 4 + S-Adenosyl-L-methionine <=> Cobalt-precorrin 5A + S-Adenosyl-L-homocysteine (R05810, EC 2.1.1.271). Catalysed by precorrin-4/cobalt-precorrin-4 C11-methyltransferase: cobM (EQM06_06500).
7. Cobalt-precorrin 5A <=> Cobalt-precorrin 5B. Cobalt-precorrin 5A + H2O <=> Cobalt-precorrin 5B + Acetaldehyde (R07772, EC 3.7.1.12). Catalysed by cobalt-precorrin 5A hydrolase: EQM06_06520.
8. Cobalt-precorrin 5B <=> Cobalt-precorrin 6. Cobalt-precorrin 5B + S-Adenosyl-L-methionine <=> Cobalt-precorrin 6 + S-Adenosyl-L-homocysteine (R07773, EC 2.1.1.195). Catalysed by cobalt-precorrin-5B (C1)-methyltransferase: cbiD (EQM06_06505).
9. Cobalt-precorrin 6 <=> Cobalt-dihydro-precorrin 6. Cobalt-precorrin 6 + NADH + H+ <=> Cobalt-dihydro-precorrin 6 + NAD+ (R05812, EC 1.3.1.106). Catalysed by precorrin-6A/cobalt-precorrin-6A reductase: cobK (EQM06_03675).
10. Cobalt-dihydro-precorrin 6 <=> Cobalt-precorrin 7. Cobalt-dihydro-precorrin 6 + S-Adenosyl-L-methionine <=> Cobalt-precorrin 7 + S-Adenosyl-L-homocysteine + CO2 (R07774, EC 2.1.1.196). Catalysed by precorrin-6B C5,15-methyltransferase / cobalt-precorrin-6B C5,C15-methyltransferase: cbiE (EQM06_06515).
11. Cobalt-precorrin 7 <=> Cobalt-precorrin 8. Cobalt-precorrin 7 + S-Adenosyl-L-methionine <=> Cobalt-precorrin 8 + S-Adenosyl-L-homocysteine (R07775, EC 2.1.1.289). Catalysed by precorrin-6B C5,15-methyltransferase / cobalt-precorrin-6B C5,C15-methyltransferase: cbiE.
12. Cobalt-precorrin 8 <=> Cobyrinate (R05814, EC 5.4.99.60). Catalysed by precorrin-8X/cobalt-precorrin-8 methylmutase: cbiC (EQM06_06475).
13. Cobyrinate <=> Cob(II)yrinate a,c diamide. Cobyrinate + 2 L-Glutamine + 2 ATP + 2 H2O <=> Cob(II)yrinate a,c diamide + 2 L-Glutamate + 2 ADP + 2 Orthophosphate (R05815, EC 6.3.5.11). Catalysed by cobyrinic acid a,c-diamide synthase: EQM06_06510.

## De novo purine biosynthesis, PRPP + glutamine => IMP (module M00048, partly present)
1. 5-Phospho-alpha-D-ribose 1-diphosphate + L-Glutamine <=> 5-Phosphoribosylamine. 5-Phosphoribosylamine + Diphosphate + L-Glutamate <=> L-Glutamine + 5-Phospho-alpha-D-ribose 1-diphosphate + H2O (R01072, EC 2.4.2.14). Catalysed by amidophosphoribosyltransferase: EQM06_11860.
2. 5-Phosphoribosylamine <=> 5'-Phosphoribosylglycinamide. ATP + 5-Phosphoribosylamine + Glycine <=> ADP + Orthophosphate + 5'-Phosphoribosylglycinamide (R04144, EC 6.3.4.13). Catalysed by phosphoribosylamine---glycine ligase: purD (EQM06_11840).
3. 5'-Phosphoribosylglycinamide <=> 5'-Phosphoribosyl-N-formylglycinamide. 10-Formyltetrahydrofolate + 5'-Phosphoribosylglycinamide <=> Tetrahydrofolate + 5'-Phosphoribosyl-N-formylglycinamide (R04325, EC 2.1.2.2). Catalysed by phosphoribosylglycinamide formyltransferase 1: EQM06_11850.
4. 5'-Phosphoribosyl-N-formylglycinamide <=> 2-(Formamido)-N1-(5'-phosphoribosyl)acetamidine. ATP + 5'-Phosphoribosyl-N-formylglycinamide + L-Glutamine + H2O <=> ADP + Orthophosphate + 2-(Formamido)-N1-(5'-phosphoribosyl)acetamidine + L-Glutamate (R04463, EC 6.3.5.3). Catalysed by phosphoribosylformylglycinamidine synthase: EQM06_11875.
5. 2-(Formamido)-N1-(5'-phosphoribosyl)acetamidine <=> Aminoimidazole ribotide. ATP + 2-(Formamido)-N1-(5'-phosphoribosyl)acetamidine <=> ADP + Orthophosphate + Aminoimidazole ribotide (R04208, EC 6.3.3.1). Catalysed by phosphoribosylformylglycinamidine cyclo-ligase: EQM06_11855.
6. Aminoimidazole ribotide <=> 5-Carboxyamino-1-(5-phospho-D-ribosyl)imidazole. Reaction R07404. No gene is listed for this step.
7. 5-Carboxyamino-1-(5-phospho-D-ribosyl)imidazole <=> 1-(5-Phospho-D-ribosyl)-5-amino-4-imidazolecarboxylate (R07405, EC 5.4.99.18). Catalysed by 5-(carboxyamino)imidazole ribonucleotide mutase: purE (EQM06_11870).
8. 1-(5-Phospho-D-ribosyl)-5-amino-4-imidazolecarboxylate <=> 1-(5'-Phosphoribosyl)-5-amino-4-(N-succinocarboxamide)-imidazole. ATP + 1-(5-Phospho-D-ribosyl)-5-amino-4-imidazolecarboxylate + L-Aspartate <=> ADP + Orthophosphate + 1-(5'-Phosphoribosyl)-5-amino-4-(N-succinocarboxamide)-imidazole (R04591, EC 6.3.2.6). Catalysed by phosphoribosylaminoimidazole-succinocarboxamide synthase: EQM06_11865.
9. 1-(5'-Phosphoribosyl)-5-amino-4-(N-succinocarboxamide)-imidazole <=> 1-(5'-Phosphoribosyl)-5-amino-4-imidazolecarboxamide. 1-(5'-Phosphoribosyl)-5-amino-4-(N-succinocarboxamide)-imidazole <=> Fumarate + 1-(5'-Phosphoribosyl)-5-amino-4-imidazolecarboxamide (R04559, EC 4.3.2.2). Catalysed by adenylosuccinate lyase: EQM06_00500.
10. 1-(5'-Phosphoribosyl)-5-amino-4-imidazolecarboxamide <=> 1-(5'-Phosphoribosyl)-5-formamido-4-imidazolecarboxamide. 10-Formyltetrahydrofolate + 1-(5'-Phosphoribosyl)-5-amino-4-imidazolecarboxamide <=> Tetrahydrofolate + 1-(5'-Phosphoribosyl)-5-formamido-4-imidazolecarboxamide (R04560, EC 2.1.2.3). Catalysed by phosphoribosylaminoimidazolecarboxamide formyltransferase / IMP cyclohydrolase: purH (EQM06_11845).
11. 1-(5'-Phosphoribosyl)-5-formamido-4-imidazolecarboxamide <=> IMP. IMP + H2O <=> 1-(5'-Phosphoribosyl)-5-formamido-4-imidazolecarboxamide (R01127, EC 3.5.4.10). Catalysed by phosphoribosylaminoimidazolecarboxamide formyltransferase / IMP cyclohydrolase: purH.

## Reductive pentose phosphate cycle (Calvin cycle) (module M00165, partly present)
1. CO2 + D-Ribulose 1,5-bisphosphate <=> 3-Phospho-D-glycerate. Reaction R00024. No gene is listed for this step.
2. 3-Phospho-D-glycerate <=> 3-Phospho-D-glyceroyl phosphate. Reaction R01512 (EQM06_08305), as in step 4 of module M00003.
3. 3-Phospho-D-glyceroyl phosphate <=> D-Glyceraldehyde 3-phosphate. Reaction R01061 (gap), as in step 5 of module M00003.
4. D-Glyceraldehyde 3-phosphate <=> Glycerone phosphate. Reaction R01015 (EQM06_08300), as in step 6 of module M00003.
5. D-Glyceraldehyde 3-phosphate + Glycerone phosphate <=> D-Fructose 1,6-bisphosphate. Reaction R01068 (fba), as in step 7 of module M00003.
6. D-Fructose 1,6-bisphosphate <=> D-Fructose 6-phosphate. Reaction R00762 (EQM06_02385), as in step 8 of module M00003.
7. D-Fructose 6-phosphate + D-Glyceraldehyde 3-phosphate <=> D-Erythrose 4-phosphate + D-Xylulose 5-phosphate (R01067, EC 2.2.1.1). Catalysed by transketolase: EQM06_04720, EQM06_04725.
8. D-Erythrose 4-phosphate + Glycerone phosphate <=> Sedoheptulose 1,7-bisphosphate. Sedoheptulose 1,7-bisphosphate <=> Glycerone phosphate + D-Erythrose 4-phosphate (R01829, EC 4.1.2.13). Catalysed by fructose-bisphosphate aldolase, class II: fba.
9. From the product of step 7: D-Erythrose 4-phosphate + D-Fructose 6-phosphate <=> Sedoheptulose 7-phosphate + D-Glyceraldehyde 3-phosphate. Reaction R08575. No gene is listed for this step.
10. From the product of step 8: Sedoheptulose 1,7-bisphosphate <=> Sedoheptulose 7-phosphate. Reaction R01845. No gene is listed for this step.
11. Sedoheptulose 7-phosphate + D-Glyceraldehyde 3-phosphate <=> D-Ribose 5-phosphate + D-Xylulose 5-phosphate (R01641, EC 2.2.1.1). Catalysed by transketolase: EQM06_04720, EQM06_04725.
12. D-Ribose 5-phosphate <=> D-Ribulose 5-phosphate (R01056, EC 5.3.1.6). Catalysed by ribose 5-phosphate isomerase B: rpiB (EQM06_01140).
13. From the product of step 11: D-Xylulose 5-phosphate <=> D-Ribulose 5-phosphate. D-Ribulose 5-phosphate <=> D-Xylulose 5-phosphate (R01529, EC 5.1.3.1). Catalysed by ribulose-phosphate 3-epimerase: EQM06_07995.
14. D-Ribulose 5-phosphate <=> D-Ribulose 1,5-bisphosphate. Reaction R01523. No gene is listed for this step.

## Glycolysis (Embden-Meyerhof pathway), glucose => pyruvate (module M00001, partly present)
1. alpha-D-Glucose <=> alpha-D-Glucose 6-phosphate. Reaction R01786 or R02189 or R09085. No gene is listed for this step.
2. alpha-D-Glucose 6-phosphate <=> D-Fructose 6-phosphate (R13199, EC 5.3.1.9). Catalysed by glucose-6-phosphate isomerase: EQM06_01085.
3. D-Fructose 6-phosphate <=> D-Fructose 1,6-bisphosphate. ATP + D-Fructose 6-phosphate <=> ADP + D-Fructose 1,6-bisphosphate (R00756, EC 2.7.1.11). Catalysed by 6-phosphofructokinase 1: pfkA (EQM06_08410).
4. D-Fructose 1,6-bisphosphate <=> Glycerone phosphate + D-Glyceraldehyde 3-phosphate. Reaction R01068 (fba), as in step 7 of module M00003.
5. Glycerone phosphate <=> D-Glyceraldehyde 3-phosphate. Reaction R01015 (EQM06_08300), as in step 6 of module M00003.
6. D-Glyceraldehyde 3-phosphate <=> 3-Phospho-D-glyceroyl phosphate. Reaction R01061 (gap), as in step 5 of module M00003.
7. 3-Phospho-D-glyceroyl phosphate <=> 3-Phospho-D-glycerate. Reaction R01512 (EQM06_08305), as in step 4 of module M00003.
8. 3-Phospho-D-glycerate <=> 2-Phospho-D-glycerate. Reaction R01518 (EQM06_04095, EQM06_01375), as in step 3 of module M00003.
9. 2-Phospho-D-glycerate <=> Phosphoenolpyruvate. Reaction R00658 (EQM06_08295), as in step 2 of module M00003.
10. Phosphoenolpyruvate <=> Pyruvate. ATP + Pyruvate <=> ADP + Phosphoenolpyruvate (R00200, EC 2.7.1.40). Catalysed by pyruvate kinase: pyk (EQM06_12190).

## Riboflavin biosynthesis, plants and bacteria, GTP => riboflavin/FMN/FAD (module M00125, partly present)
1. GTP <=> 2,5-Diamino-6-(5-phospho-D-ribosylamino)pyrimidin-4(3H)-one. GTP + 4 H2O <=> Formate + 2,5-Diamino-6-(5-phospho-D-ribosylamino)pyrimidin-4(3H)-one + 2 Orthophosphate (R00425, EC 3.5.4.25). Catalysed by 3,4-dihydroxy 2-butanone 4-phosphate synthase / GTP cyclohydrolase II: EQM06_07565.
2. 2,5-Diamino-6-(5-phospho-D-ribosylamino)pyrimidin-4(3H)-one <=> 5-Amino-6-(5'-phosphoribosylamino)uracil. 2,5-Diamino-6-(5-phospho-D-ribosylamino)pyrimidin-4(3H)-one + H2O <=> 5-Amino-6-(5'-phosphoribosylamino)uracil + Ammonia (R03459, EC 3.5.4.26). Catalysed by diaminohydroxyphosphoribosylaminopyrimidine deaminase / 5-amino-6-(5-phosphoribosylamino)uracil reductase: ribD (EQM06_07575).
3. 5-Amino-6-(5'-phosphoribosylamino)uracil <=> 5-Amino-6-(5'-phospho-D-ribitylamino)uracil. 5-Amino-6-(5'-phospho-D-ribitylamino)uracil + NADP+ <=> 5-Amino-6-(5'-phosphoribosylamino)uracil + NADPH + H+ (R03458, EC 1.1.1.193). Catalysed by diaminohydroxyphosphoribosylaminopyrimidine deaminase / 5-amino-6-(5-phosphoribosylamino)uracil reductase: ribD.
4. 5-Amino-6-(5'-phospho-D-ribitylamino)uracil <=> 5-Amino-6-(1-D-ribitylamino)uracil. Reaction R07280. No gene is listed for this step.
5. New starting compound: D-Ribulose 5-phosphate <=> L-3,4-Dihydroxybutan-2-one 4-phosphate. D-Ribulose 5-phosphate <=> L-3,4-Dihydroxybutan-2-one 4-phosphate + Formate (R07281, EC 4.1.99.12). Catalysed by 3,4-dihydroxy 2-butanone 4-phosphate synthase / GTP cyclohydrolase II: EQM06_07565.
6. 5-Amino-6-(1-D-ribitylamino)uracil + L-3,4-Dihydroxybutan-2-one 4-phosphate <=> 6,7-Dimethyl-8-(D-ribityl)lumazine. 5-Amino-6-(1-D-ribitylamino)uracil + L-3,4-Dihydroxybutan-2-one 4-phosphate <=> 6,7-Dimethyl-8-(D-ribityl)lumazine + 2 H2O + Orthophosphate (R04457, EC 2.5.1.78). Catalysed by 6,7-dimethyl-8-ribityllumazine synthase: EQM06_07555.
7. 6,7-Dimethyl-8-(D-ribityl)lumazine <=> Riboflavin. 2 6,7-Dimethyl-8-(D-ribityl)lumazine <=> Riboflavin + 5-Amino-6-(1-D-ribitylamino)uracil (R00066, EC 2.5.1.9). Catalysed by riboflavin synthase: EQM06_07570.
8. Riboflavin <=> FMN. ATP + Riboflavin <=> ADP + FMN (R00549, EC 2.7.1.26). Catalysed by riboflavin kinase / FMN adenylyltransferase: EQM06_07655.
9. FMN <=> FAD. ATP + FMN <=> Diphosphate + FAD (R00161, EC 2.7.7.2). Catalysed by riboflavin kinase / FMN adenylyltransferase: EQM06_07655.

## Cobalamin biosynthesis, aerobic, uroporphyrinogen III => precorrin 2 => cobyrinate a,c-diamide (module M00925, partly present)
1. Uroporphyrinogen III <=> Precorrin 2. Reaction R03194 (cobA), as in step 1 of module M00924.
2. Precorrin 2 <=> Precorrin 3A. S-Adenosyl-L-methionine + Precorrin 2 <=> S-Adenosyl-L-homocysteine + Precorrin 3A + H+ (R03948, EC 2.1.1.130). Catalysed by precorrin-2/cobalt-factor-2 C20-methyltransferase: cobI.
3. Precorrin 3A <=> Precorrin 3B. Reaction R05217. No gene is listed for this step.
4. Precorrin 3B <=> Precorrin 4. S-Adenosyl-L-methionine + Precorrin 3B <=> S-Adenosyl-L-homocysteine + Precorrin 4 (R05180, EC 2.1.1.131). Catalysed by precorrin-3B C17-methyltransferase / cobalt-factor III methyltransferase: cobJ.
5. Precorrin 4 <=> Precorrin 5. S-Adenosyl-L-methionine + Precorrin 4 <=> S-Adenosyl-L-homocysteine + Precorrin 5 (R05181, EC 2.1.1.133). Catalysed by precorrin-4/cobalt-precorrin-4 C11-methyltransferase: cobM.
6. Precorrin 5 <=> Precorrin 6X. Reaction R05219. No gene is listed for this step.
7. Precorrin 6X <=> Precorrin 6Y. Precorrin 6Y + NADP+ <=> Precorrin 6X + NADPH + H+ (R05150, EC 1.3.1.54). Catalysed by precorrin-6A/cobalt-precorrin-6A reductase: cobK.
8. Precorrin 6Y <=> Precorrin 8X. 2 S-Adenosyl-L-methionine + Precorrin 6Y <=> 2 S-Adenosyl-L-homocysteine + Precorrin 8X + CO2 (R05149, EC 2.1.1.132). Catalysed by precorrin-6B C5,15-methyltransferase / cobalt-precorrin-6B C5,C15-methyltransferase: cbiE.
9. Precorrin 8X <=> Hydrogenobyrinate (R05177, EC 5.4.99.61). Catalysed by precorrin-8X/cobalt-precorrin-8 methylmutase: cbiC.
10. Hydrogenobyrinate <=> Hydrogenobyrinate a,c diamide. Hydrogenobyrinate + 2 L-Glutamine + 2 ATP + 2 H2O <=> Hydrogenobyrinate a,c diamide + 2 Orthophosphate + 2 L-Glutamate + 2 ADP (R05224, EC 6.3.5.9). Catalysed by cobyrinic acid a,c-diamide synthase: EQM06_06510.
11. Hydrogenobyrinate a,c diamide <=> Cob(II)yrinate a,c diamide. Reaction R05227. No gene is listed for this step.

## Methionine biosynthesis, aspartate => homoserine => methionine (module M00017, partly present)
1. L-Aspartate <=> 4-Phospho-L-aspartate. Reaction R00480 (EQM06_11580), as in step 1 of module M00526.
2. 4-Phospho-L-aspartate <=> L-Aspartate 4-semialdehyde. Reaction R02291 (asd), as in step 2 of module M00526.
3. L-Aspartate 4-semialdehyde <=> L-Homoserine. L-Homoserine + NAD+ <=> L-Aspartate 4-semialdehyde + NADH + H+ (R01773, EC 1.1.1.3). Catalysed by homoserine dehydrogenase: EQM06_05040, EQM06_08325. Alternatively: L-Homoserine + NADP+ <=> L-Aspartate 4-semialdehyde + NADPH + H+ (R01775, EC 1.1.1.3). Catalysed by homoserine dehydrogenase: EQM06_05040, EQM06_08325.
4. L-Homoserine <=> O-Succinyl-L-homoserine. Succinyl-CoA + L-Homoserine <=> CoA + O-Succinyl-L-homoserine (R01777, EC 2.3.1.46). Catalysed by homoserine O-succinyltransferase/O-acetyltransferase: metA (EQM06_02390), metA (EQM06_11575).
5. O-Succinyl-L-homoserine <=> L-Cystathionine. Reaction R03260. No gene is listed for this step.
6. From the product of step 3: L-Homoserine <=> O-Phospho-L-homoserine. Reaction R01771. No gene is listed for this step.
7. O-Phospho-L-homoserine <=> L-Cystathionine. Reaction R13363. No gene is listed for this step.
8. L-Cystathionine <=> L-Homocysteine. L-Cystathionine + H2O <=> L-Homocysteine + Ammonia + Pyruvate (R01286, EC 4.4.1.13). Catalysed by cysteine-S-conjugate beta-lyase: EQM06_06590.
9. L-Homocysteine <=> L-Methionine. 5-Methyltetrahydrofolate + L-Homocysteine <=> Tetrahydrofolate + L-Methionine (R00946, EC 2.1.1.13). Catalysed by 5-methyltetrahydrofolate--homocysteine methyltransferase: EQM06_02405.

## Heme biosynthesis, plants and bacteria, glutamate => heme (module M00121, partly present)
1. L-Glutamate <=> L-Glutamyl-tRNA(Glu). tRNA(Glu) + L-Glutamate + ATP <=> L-Glutamyl-tRNA(Glu) + Diphosphate + AMP (R05578, EC 6.1.1.17). Catalysed by glutamyl-tRNA synthetase: EQM06_01275.
2. L-Glutamyl-tRNA(Glu) <=> (S)-4-Amino-5-oxopentanoate. L-Glutamyl-tRNA(Glu) + NADPH + H+ <=> (S)-4-Amino-5-oxopentanoate + tRNA(Glu) + NADP+ (R04109, EC 1.2.1.70). Catalysed by glutamyl-tRNA reductase: hemA (EQM06_03670).
3. (S)-4-Amino-5-oxopentanoate <=> 5-Aminolevulinate. 5-Aminolevulinate <=> (S)-4-Amino-5-oxopentanoate (R02272, EC 5.4.3.8). Catalysed by glutamate-1-semialdehyde 2,1-aminomutase: hemL (EQM06_03655).
4. 5-Aminolevulinate <=> Porphobilinogen. 2 5-Aminolevulinate <=> Porphobilinogen + 2 H2O (R00036, EC 4.2.1.24). Catalysed by porphobilinogen synthase: hemB (EQM06_03650).
5. Porphobilinogen <=> Hydroxymethylbilane. 4 Porphobilinogen + H2O <=> Hydroxymethylbilane + 4 Ammonia (R00084, EC 2.5.1.61). Catalysed by hydroxymethylbilane synthase: EQM06_03680.
6. Hydroxymethylbilane <=> Uroporphyrinogen III. Hydroxymethylbilane <=> Uroporphyrinogen III + H2O (R03165, EC 4.2.1.75). Catalysed by uroporphyrinogen III methyltransferase / synthase: cobA.
7. Uroporphyrinogen III <=> Coproporphyrinogen III. Uroporphyrinogen III <=> Coproporphyrinogen III + 4 CO2 (R03197, EC 4.1.1.37). Catalysed by uroporphyrinogen decarboxylase: EQM06_02895.
8. Coproporphyrinogen III <=> Protoporphyrinogen IX. Reaction R03220 or R06895. No gene is listed for this step.
9. Protoporphyrinogen IX <=> Protoporphyrin. Reaction R03222 or R09489 or R12605. No gene is listed for this step.
10. Protoporphyrin <=> Heme. Reaction R00310. No gene is listed for this step.

## Shikimate pathway, phosphoenolpyruvate + erythrose-4P => chorismate (module M00022, partly present)
1. Phosphoenolpyruvate + D-Erythrose 4-phosphate <=> 2-Dehydro-3-deoxy-D-arabino-heptonate 7-phosphate. Phosphoenolpyruvate + D-Erythrose 4-phosphate + H2O <=> 2-Dehydro-3-deoxy-D-arabino-heptonate 7-phosphate + Orthophosphate (R01826, EC 2.5.1.54). Catalysed by 3-deoxy-7-phosphoheptulonate synthase: aroF (EQM06_00345).
2. 2-Dehydro-3-deoxy-D-arabino-heptonate 7-phosphate <=> 3-Dehydroquinate. 2-Dehydro-3-deoxy-D-arabino-heptonate 7-phosphate <=> 3-Dehydroquinate + Orthophosphate (R03083, EC 4.2.3.4). Catalysed by 3-dehydroquinate synthase: aroB (EQM06_00335).
3. 3-Dehydroquinate <=> 3-Dehydroshikimate. 3-Dehydroquinate <=> 3-Dehydroshikimate + H2O (R03084, EC 4.2.1.10). Catalysed by 3-dehydroquinate dehydratase I: EQM06_00310.
4. 3-Dehydroshikimate <=> Shikimate. Reaction R02413. No gene is listed for this step.
5. Shikimate <=> Shikimate 3-phosphate. ATP + Shikimate <=> ADP + Shikimate 3-phosphate (R02412, EC 2.7.1.71). Catalysed by shikimate kinase: EQM06_00300, EQM06_05520.
6. Shikimate 3-phosphate <=> 5-O-(1-Carboxyvinyl)-3-phosphoshikimate. Phosphoenolpyruvate + Shikimate 3-phosphate <=> Orthophosphate + 5-O-(1-Carboxyvinyl)-3-phosphoshikimate (R03460, EC 2.5.1.19). Catalysed by 3-phosphoshikimate 1-carboxyvinyltransferase: EQM06_00330.
7. 5-O-(1-Carboxyvinyl)-3-phosphoshikimate <=> Chorismate. 5-O-(1-Carboxyvinyl)-3-phosphoshikimate <=> Chorismate + Orthophosphate (R01714, EC 4.2.3.5). Catalysed by chorismate synthase: EQM06_00325.

## Pimeloyl-ACP biosynthesis, BioC-BioH pathway, malonyl-ACP => pimeloyl-ACP (module M00572, partly present)
1. Malonyl-[acyl-carrier protein] <=> Malonyl-[acp] methyl ester. Reaction R09543. No gene is listed for this step.
2. Malonyl-[acp] methyl ester <=> 3-Ketoglutaryl-[acp] methyl ester. Malonyl-[acp] methyl ester + Malonyl-[acyl-carrier protein] <=> 3-Ketoglutaryl-[acp] methyl ester + CO2 + Acyl-carrier protein (R10115, EC 2.3.1.179). Catalysed by 3-oxoacyl-[acyl-carrier-protein] synthase II: fabF.
3. 3-Ketoglutaryl-[acp] methyl ester <=> 3-Hydroxyglutaryl-[acp] methyl ester. 3-Ketoglutaryl-[acp] methyl ester + NADPH + H+ <=> 3-Hydroxyglutaryl-[acp] methyl ester + NADP+ (R10116, EC 1.1.1.100). Catalysed by 3-oxoacyl-[acyl-carrier protein] reductase: fabG.
4. 3-Hydroxyglutaryl-[acp] methyl ester <=> Enoylglutaryl-[acp] methyl ester. 3-Hydroxyglutaryl-[acp] methyl ester <=> Enoylglutaryl-[acp] methyl ester + H2O (R10117, EC 4.2.1.59). Catalysed by 3-hydroxyacyl-[acyl-carrier-protein] dehydratase: fabZ.
5. Enoylglutaryl-[acp] methyl ester <=> Glutaryl-[acp] methyl ester. Reaction R10118. No gene is listed for this step.
6. Glutaryl-[acp] methyl ester <=> 3-Ketopimeloyl-[acp] methyl ester. Glutaryl-[acp] methyl ester + Malonyl-[acyl-carrier protein] <=> 3-Ketopimeloyl-[acp] methyl ester + CO2 + Acyl-carrier protein (R10119, EC 2.3.1.179). Catalysed by 3-oxoacyl-[acyl-carrier-protein] synthase II: fabF.
7. 3-Ketopimeloyl-[acp] methyl ester <=> 3-Hydroxypimeloyl-[acp] methyl ester. 3-Ketopimeloyl-[acp] methyl ester + NADPH + H+ <=> 3-Hydroxypimeloyl-[acp] methyl ester + NADP+ (R10120, EC 1.1.1.100). Catalysed by 3-oxoacyl-[acyl-carrier protein] reductase: fabG.
8. 3-Hydroxypimeloyl-[acp] methyl ester <=> Enoylpimeloyl-[acp] methyl ester. 3-Hydroxypimeloyl-[acp] methyl ester <=> Enoylpimeloyl-[acp] methyl ester + H2O (R10121, EC 4.2.1.59). Catalysed by 3-hydroxyacyl-[acyl-carrier-protein] dehydratase: fabZ.
9. Enoylpimeloyl-[acp] methyl ester <=> Pimeloyl-[acyl-carrier protein] methyl ester. Reaction R10122. No gene is listed for this step.
10. Pimeloyl-[acyl-carrier protein] methyl ester <=> Pimeloyl-[acyl-carrier protein]. Reaction R09725. No gene is listed for this step.

## UDP-MurNAc biosynthesis, Fru-6P => UDP-MurNAc (module M00995, partly present)
1. D-Fructose 6-phosphate <=> D-Glucosamine 6-phosphate. L-Glutamine + D-Fructose 6-phosphate <=> L-Glutamate + D-Glucosamine 6-phosphate (R00768, EC 2.6.1.16). Catalysed by glutamine---fructose-6-phosphate transaminase (isomerizing): glmS (EQM06_01220).
2. D-Glucosamine 6-phosphate <=> alpha-D-Glucosamine 1-phosphate. alpha-D-Glucosamine 1-phosphate <=> D-Glucosamine 6-phosphate (R02060, EC 5.4.2.10). Catalysed by phosphoglucosamine mutase: EQM06_01215.
3. alpha-D-Glucosamine 1-phosphate <=> N-Acetyl-alpha-D-glucosamine 1-phosphate. Acetyl-CoA + alpha-D-Glucosamine 1-phosphate <=> CoA + N-Acetyl-alpha-D-glucosamine 1-phosphate (R05332, EC 2.3.1.157). Catalysed by glucosamine-1-phosphate N-acetyltransferase: EQM06_04315.
4. N-Acetyl-alpha-D-glucosamine 1-phosphate <=> UDP-N-acetyl-alpha-D-glucosamine. Reaction R00416. No gene is listed for this step.
5. UDP-N-acetyl-alpha-D-glucosamine <=> UDP-N-acetyl-3-(1-carboxyvinyl)-D-glucosamine. Phosphoenolpyruvate + UDP-N-acetyl-alpha-D-glucosamine <=> UDP-N-acetyl-3-(1-carboxyvinyl)-D-glucosamine + Orthophosphate (R00660, EC 2.5.1.7). Catalysed by UDP-N-acetylglucosamine 1-carboxyvinyltransferase: murA (EQM06_02185), murA (EQM06_08795).
6. UDP-N-acetyl-3-(1-carboxyvinyl)-D-glucosamine <=> UDP-N-acetylmuramate. UDP-N-acetylmuramate + NAD+ <=> UDP-N-acetyl-3-(1-carboxyvinyl)-D-glucosamine + NADH + H+ (R03191, EC 1.3.1.98). Catalysed by UDP-N-acetylmuramate dehydrogenase: murB (EQM06_04525). Alternatively: UDP-N-acetylmuramate + NADP+ <=> UDP-N-acetyl-3-(1-carboxyvinyl)-D-glucosamine + NADPH + H+ (R03192, EC 1.3.1.98). Catalysed by UDP-N-acetylmuramate dehydrogenase: murB.

## Reductive acetyl-CoA pathway (Wood-Ljungdahl pathway) (module M00377, partly present)
1. CO2 <=> CO. CO + H2O + 2 Oxidized ferredoxin <=> CO2 + 2 Reduced ferredoxin + 2 H+ (R07157, EC 1.2.7.4). Catalysed by anaerobic carbon-monoxide dehydrogenase catalytic subunit: cooS (EQM06_02755).
2. From the substrate of step 1: CO2 <=> Formate. Reaction R00134 or R12754. No gene is listed for this step.
3. Formate + Tetrahydrofolate <=> 10-Formyltetrahydrofolate. Tetrahydrofolate + Formate + ATP <=> ADP + Orthophosphate + 10-Formyltetrahydrofolate (R00943, EC 6.3.4.3). Catalysed by formate--tetrahydrofolate ligase: EQM06_03640.
4. 10-Formyltetrahydrofolate <=> 5,10-Methenyltetrahydrofolate. 5,10-Methenyltetrahydrofolate + H2O <=> 10-Formyltetrahydrofolate + H+ (R01655, EC 3.5.4.9). Catalysed by methylenetetrahydrofolate dehydrogenase (NADP+) / methenyltetrahydrofolate cyclohydrolase: EQM06_03645; methenyltetrahydrofolate cyclohydrolase: EQM06_00455.
5. 5,10-Methenyltetrahydrofolate <=> 5,10-Methylenetetrahydrofolate. 5,10-Methylenetetrahydrofolate + NADP+ <=> 5,10-Methenyltetrahydrofolate + NADPH (R01220, EC 1.5.1.5). Catalysed by methylenetetrahydrofolate dehydrogenase (NADP+) / methenyltetrahydrofolate cyclohydrolase: EQM06_03645.
6. 5,10-Methylenetetrahydrofolate <=> 5-Methyltetrahydrofolate. 5-Methyltetrahydrofolate + NAD+ <=> 5,10-Methylenetetrahydrofolate + NADH + H+ (R07168, EC 1.5.1.54). Catalysed by methylenetetrahydrofolate reductase (NADH): EQM06_03635.
7. CO + 5-Methyltetrahydrofolate => Tetrahydrofolate + Acetyl-CoA. Reaction R02289 then R08433 or R10243. No gene is listed for this step.

## Adenine ribonucleotide degradation, AMP => Urate (module M00958, partly present)
1. AMP <=> IMP. Reaction R00181. No gene is listed for this step.
2. IMP <=> Inosine. IMP + H2O <=> Inosine + Orthophosphate (R01126, EC 3.1.3.5). Catalysed by 5'/3'-nucleotidase: surE (EQM06_12105).
3. From the substrate of step 1: AMP <=> Adenosine. AMP + H2O <=> Adenosine + Orthophosphate (R00183, EC 3.1.3.5). Catalysed by 5'/3'-nucleotidase: surE.
